One subsystem of AGORA2 Acinetobacter baumannii WC A 92, a genome-scale metabolic model of Acinetobacter baumannii WC A 92, version 2.01: 302 reactions (part 1 of 2).

1. 2-Hydroxyphenylacetate diffusion extracellular to periplasm
   2-Hydroxyphenylacetate [extracellular space] <-> 2-Hydroxyphenylacetate [periplasm]

2. 2-Hydroxyphenylacetate transport in via proton symport reversible, periplasmatic
   2-Hydroxyphenylacetate [periplasm] + H+ [periplasm] <-> 2-Hydroxyphenylacetate [cytosol] + H+ [cytosol]

3. 4-Aminobutanoate diffusion extracellular to periplasm
   4-Aminobutanoate [extracellular space] <-> 4-Aminobutanoate [periplasm]

4. Transport of 4-Aminobutyrate  via Proton Symport, Reversible, periplasmatic
   4-Aminobutanoate [periplasm] + H+ [periplasm] <-> 4-Aminobutanoate [cytosol] + H+ [cytosol]

5. 4-hydroxyphenylacetate diffusion extracellular to periplasm
   4-hydroxyphenylacetate [extracellular space] <-> 4-hydroxyphenylacetate [periplasm]

6. hydroxyphenylacetate transport in via proton symporter, periplasmatic
   4-hydroxyphenylacetate [periplasm] + H+ [periplasm] <-> 4-hydroxyphenylacetate [cytosol] + H+ [cytosol]

7. 7-Aminoclonazepam diffusion extracellular to periplasm
   7-Aminoclonazepam [extracellular space] <-> 7-Aminoclonazepam [periplasm]

8. 7-Aminoclonazepam transport, reversible, hypothetical reaction, periplasmatic
   7-Aminoclonazepam [periplasm] <-> 7-Aminoclonazepam [cytosol]

9. acetoacetate diffusion extracellular to periplasm
   Acetoacetate [extracellular space] <-> Acetoacetate [periplasm]

10. Acetoacetate Transport via Proton Symport, periplasmatic
   Acetoacetate [periplasm] + H+ [periplasm] <-> Acetoacetate [cytosol] + H+ [cytosol]

11. acetaldehyde diffusion extracellular to periplasm
   Acetaldehyde [extracellular space] <-> Acetaldehyde [periplasm]

12. Acetaldehyde Reversible Transport, periplasmatic
   Acetaldehyde [periplasm] <-> Acetaldehyde [cytosol]

13. N-acetyl-D-glucosamine diffusion extracellular to periplasm
   N-acetyl-D-glucosamine [extracellular space] <-> N-acetyl-D-glucosamine [periplasm]

14. N-Acetyl-D-glucosamine transport via PEP:Pyr PTS, periplasmatic
   N-acetyl-D-glucosamine [periplasm] + Phosphoenolpyruvate [cytosol] -> N-acetyl-D-glucosamine 6-phosphate(2-) [cytosol] + Pyruvate [cytosol]

15. acetate diffusion extracellular to periplasm
   Acetate [extracellular space] <-> Acetate [periplasm]

16. acetate transporter, periplasmatic
   Acetate [periplasm] <-> Acetate [cytosol]

17. Adenine diffusion extracellular to periplasm
   Adenine [extracellular space] <-> Adenine [periplasm]

18. Adenosylcobalamin diffusion extracellular to periplasm
   Adenosylcobalamin [extracellular space] <-> Adenosylcobalamin [periplasm]

19. Adenosylcobalamin transport via ABC system, periplasmatic
   Adenosylcobalamin [periplasm] + ATP [cytosol] + H2O [cytosol] -> Adenosylcobalamin [cytosol] + ADP [cytosol] + H+ [cytosol] + phosphate [cytosol]

20. 2-Oxoglutarate diffusion extracellular to periplasm
   2-Oxoglutarate [extracellular space] <-> 2-Oxoglutarate [periplasm]

21. 2-oxoglutarate reversible transport via symport, periplasmatic
   2-Oxoglutarate [periplasm] + H+ [periplasm] <-> 2-Oxoglutarate [cytosol] + H+ [cytosol]

22. L-alanyl-L-aspartate diffusion extracellular to periplasm
   L-alanyl-L-aspartate [extracellular space] <-> L-alanyl-L-aspartate [periplasm]

23. L-alanyl-L-aspartate transport via ABC system, periplasmatic
   L-alanyl-L-aspartate [periplasm] + ATP [cytosol] + H2O [cytosol] -> ADP [cytosol] + L-alanyl-L-aspartate [cytosol] + H+ [cytosol] + phosphate [cytosol]

24. L-alanyl-L-glutamine diffusion extracellular to periplasm
   L-alanyl-L-glutamine [extracellular space] <-> L-alanyl-L-glutamine [periplasm]

25. L-alanyl-L-glutamine transport via ABC system, periplasmatic
   L-alanyl-L-glutamine [periplasm] + ATP [cytosol] + H2O [cytosol] -> ADP [cytosol] + L-alanyl-L-glutamine [cytosol] + H+ [cytosol] + phosphate [cytosol]

26. L-alanyl-L-glutamate diffusion extracellular to periplasm
   L-alanyl-L-glutamate [extracellular space] <-> L-alanyl-L-glutamate [periplasm]

27. L-alanyl-L-glutamate transport via ABC system, periplasmatic
   L-alanyl-L-glutamate [periplasm] + ATP [cytosol] + H2O [cytosol] -> ADP [cytosol] + L-alanyl-L-glutamate [cytosol] + H+ [cytosol] + phosphate [cytosol]

28. L-alanylglycine diffusion extracellular to periplasm
   L-alanylglycine [extracellular space] <-> L-alanylglycine [periplasm]

29. L-alanylglycine transport via ABC system, periplasmatic
   L-alanylglycine [periplasm] + ATP [cytosol] + H2O [cytosol] -> ADP [cytosol] + L-alanylglycine [cytosol] + H+ [cytosol] + phosphate [cytosol]

30. L-alanyl-L-histidine diffusion extracellular to periplasm
   L-alanyl-L-histidine [extracellular space] <-> L-alanyl-L-histidine [periplasm]

31. L-alanyl-L-histidine transport via ABC system, periplasmatic
   L-alanyl-L-histidine [periplasm] + ATP [cytosol] + H2O [cytosol] -> ADP [cytosol] + L-alanyl-L-histidine [cytosol] + H+ [cytosol] + phosphate [cytosol]

32. L-alanyl-L-leucine diffusion extracellular to periplasm
   L-alanyl-L-leucine [extracellular space] <-> L-alanyl-L-leucine [periplasm]

33. L-alanyl-L-leucine transport via ABC system, periplasmatic
   L-alanyl-L-leucine [periplasm] + ATP [cytosol] + H2O [cytosol] -> ADP [cytosol] + L-alanyl-L-leucine [cytosol] + H+ [cytosol] + phosphate [cytosol]

34. L-alanyl-L-threonine diffusion extracellular to periplasm
   L-alanyl-L-threonine [extracellular space] <-> L-alanyl-L-threonine [periplasm]

35. L-alanyl-L-threonine transport via ABC system, periplasmatic
   L-alanyl-L-threonine [periplasm] + ATP [cytosol] + H2O [cytosol] -> ADP [cytosol] + L-alanyl-L-threonine [cytosol] + H+ [cytosol] + phosphate [cytosol]

36. D-alanine diffusion extracellular to periplasm
   D-alanine [extracellular space] <-> D-alanine [periplasm]

37. D-Alanine Transport via Proton Symport, periplasmatic
   D-alanine [periplasm] + H+ [periplasm] <-> D-alanine [cytosol] + H+ [cytosol]

38. L-alanine diffusion extracellular to periplasm
   L-alanine [extracellular space] <-> L-alanine [periplasm]

39. Transport of Alanine via Pat4, periplasmatic
   L-alanine [periplasm] <-> L-alanine [cytosol]

40. L-alanine transport in via proton symport, periplasmatic
   L-alanine [periplasm] + H+ [periplasm] -> L-alanine [cytosol] + H+ [cytosol]

41. Alanine-Sodium Symporter, periplasmatic
   L-alanine [periplasm] + Sodium [periplasm] -> L-alanine [cytosol] + Sodium [cytosol]

42. Allantoin diffusion extracellular to periplasm
   Allantoin [extracellular space] <-> Allantoin [periplasm]

43. Allatoin transport in via proton symport, periplasmatic
   Allantoin [periplasm] + H+ [periplasm] <-> Allantoin [cytosol] + H+ [cytosol]

44. 7-Amino Nitrozepam diffusion extracellular to periplasm
   7-Amino Nitrozepam [extracellular space] <-> 7-Amino Nitrozepam [periplasm]

45. 7-Amino Nitrozepam transport, reversible, hypothetical reaction, periplasmatic
   7-Amino Nitrozepam [periplasm] <-> 7-Amino Nitrozepam [cytosol]

46. Arbutin diffusion extracellular to periplasm
   Arbutin [extracellular space] <-> Arbutin [periplasm]

47. arbutin transport via PEP:Pyr PTS, periplasmatic
   Arbutin [periplasm] + Phosphoenolpyruvate [cytosol] -> Arbutin 6-phosphate [cytosol] + Pyruvate [cytosol]

48. L-arginine diffusion extracellular to periplasm
   L-arginine [extracellular space] <-> L-arginine [periplasm]

49. L arginine transport in via proton symport, periplasmatic
   L-arginine [periplasm] + H+ [periplasm] -> L-arginine [cytosol] + H+ [cytosol]

50. Y+Lat2 Utilized Transport, periplasmatic
   L-arginine [periplasm] + Ornithine [cytosol] <-> L-arginine [cytosol] + Ornithine [periplasm]

51. ornithine transport via ABC system, periplasmatic, EC 3.6.3.21
   ATP [cytosol] + H2O [cytosol] + Ornithine [periplasm] -> ADP [cytosol] + H+ [cytosol] + Ornithine [cytosol] + phosphate [cytosol]

52. Ornithine diffusion extracellular to periplasm
   Ornithine [extracellular space] <-> Ornithine [periplasm]

53. L-aspartate diffusion extracellular to periplasm
   L-aspartate [extracellular space] <-> L-aspartate [periplasm]

54. L-aspartate transport via ABC system, periplasmatic, EC 3.6.3.21
   L-aspartate [periplasm] + ATP [cytosol] + H2O [cytosol] -> ADP [cytosol] + L-aspartate [cytosol] + H+ [cytosol] + phosphate [cytosol]

55. L-aspartate reversible transport via proton symport, periplasmatic
   L-aspartate [periplasm] + H+ [periplasm] <-> L-aspartate [cytosol] + H+ [cytosol]

56. Aspartate transport via proton symport (2 H) irreversible, periplasmatic
   L-aspartate [periplasm] + 2 H+ [periplasm] -> L-aspartate [cytosol] + 2 H+ [cytosol]

57. (R)-3-hydroxybutyrate diffusion extracellular to periplasm
   (R)-3-hydroxybutyrate [extracellular space] <-> (R)-3-hydroxybutyrate [periplasm]

58. Transport of (R)-3-hydroxybutanoate [extraorganism-cytosol](passive), periplasmatic
   (R)-3-hydroxybutyrate [periplasm] <-> (R)-3-hydroxybutyrate [cytosol]

59. butanesulfonate diffusion extracellular to periplasm
   butanesulfonate [extracellular space] <-> butanesulfonate [periplasm]

60. butanesulfonate transport via ABC system, periplasmatic
   ATP [cytosol] + butanesulfonate [periplasm] + H2O [cytosol] -> ADP [cytosol] + butanesulfonate [cytosol] + H+ [cytosol] + phosphate [cytosol]

61. butyrate diffusion extracellular to periplasm
   Butyrate [extracellular space] <-> Butyrate [periplasm]

62. Butyrate Transport via Proton Symport, Reversible, periplasmatic
   Butyrate [periplasm] + H+ [periplasm] <-> Butyrate [cytosol] + H+ [cytosol]

63. calcium(2+) diffusion extracellular to periplasm, EC 3.6.3.8
   calcium(2+) [extracellular space] <-> calcium(2+) [periplasm]

64. Calcium transport via proton antiport, irreversible, periplasmatic
   calcium(2+) [periplasm] + H+ [cytosol] -> calcium(2+) [cytosol] + H+ [periplasm]

65. Cob(I)alamin diffusion extracellular to periplasm
   Cob(I)alamin [extracellular space] <-> Cob(I)alamin [periplasm]

66. Cob(1)alamin transport via ABC system, periplasmatic, EC 3.6.3.33
   ATP [cytosol] + Cob(I)alamin [periplasm] + H2O [cytosol] -> ADP [cytosol] + Cob(I)alamin [cytosol] + H+ [cytosol] + phosphate [cytosol]

67. Cob(II)alamin diffusion extracellular to periplasm
   Cob(II)alamin [extracellular space] <-> Cob(II)alamin [periplasm]

68. Cob(II)alamin transport via ABC system, periplasmatic
   ATP [cytosol] + Cob(II)alamin [periplasm] + H2O [cytosol] -> ADP [cytosol] + Cob(II)alamin [cytosol] + H+ [cytosol] + phosphate [cytosol]

69. cadmium transport out via ABC system, periplasmatic
   ATP [cytosol] + Cadmium [cytosol] + H2O [cytosol] -> ADP [cytosol] + Cadmium [periplasm] + H+ [cytosol] + phosphate [cytosol]

70. cadmium transport out via antiport, reversible, periplasmatic
   Cadmium [cytosol] + H+ [periplasm] + potassium [periplasm] <-> Cadmium [periplasm] + H+ [cytosol] + potassium [cytosol]

71. Cadmium diffusion extracellular to periplasm
   Cadmium [extracellular space] <-> Cadmium [periplasm]

72. potassium transport via uniport reversible (facilitated diffusion), periplasmatic
   potassium [periplasm] <-> potassium [cytosol]

73. potassium proton antiporter irreversible, periplasmatic
   H+ [periplasm] + potassium [cytosol] -> H+ [cytosol] + potassium [periplasm]

74. potassium diffusion extracellular to periplasm
   potassium [extracellular space] <-> potassium [periplasm]

75. ZN2t4, periplasmatic
   H+ [periplasm] + potassium [periplasm] + Zinc [cytosol] <-> H+ [cytosol] + potassium [cytosol] + Zinc [periplasm]

76. Zinc diffusion extracellular to periplasm
   Zinc [extracellular space] <-> Zinc [periplasm]

77. zinc transport via ABC system, periplasmatic, EC 3.6.3.5
   ATP [cytosol] + H2O [cytosol] + Zinc [periplasm] -> ADP [cytosol] + H+ [cytosol] + phosphate [cytosol] + Zinc [cytosol]

78. L-cysteinylglycine diffusion extracellular to periplasm
   L-cysteinylglycine [extracellular space] <-> L-cysteinylglycine [periplasm]

79. L-cysteinylglycine transport via ABC system, periplasmatic
   ATP [cytosol] + L-cysteinylglycine [periplasm] + H2O [cytosol] -> ADP [cytosol] + L-cysteinylglycine [cytosol] + H+ [cytosol] + phosphate [cytosol]

80. Chloramphenicol diffusion extracellular to periplasm
   Chloramphenicol [extracellular space] <-> Chloramphenicol [periplasm]

81. Chloramphenicol transport, reversible, hypothetical reaction, periplasmatic
   Chloramphenicol [periplasm] <-> Chloramphenicol [cytosol]

82. Choline diffusion extracellular to periplasm
   Choline [extracellular space] <-> Choline [periplasm]

83. choline transport via proton symport, reversible, periplasmatic
   Choline [periplasm] + H+ [periplasm] <-> Choline [cytosol] + H+ [cytosol]

84. Citrate diffusion extracellular to periplasm
   Citrate [extracellular space] <-> Citrate [periplasm]

85. iron (III) dicitrate transport via ABC system, periplasmatic
   ATP [cytosol] + 2 Citrate [periplasm] + Fe3+ [periplasm] + H2O [cytosol] -> ADP [cytosol] + 2 Citrate [cytosol] + Fe3+ [cytosol] + H+ [cytosol] + phosphate [cytosol]

86. Chloride diffusion extracellular to periplasm
   Chloride [extracellular space] <-> Chloride [periplasm]

87. Major Facilitator(MFS) TCDB:2.A.1.14.6, periplasmatic
   Chloride [periplasm] <-> Chloride [cytosol]

88. carbon dioxide diffusion extracellular to periplasm
   CO2 [extracellular space] <-> CO2 [periplasm]

89. CO2 Transporter via Diffusion, periplasmatic
   CO2 [periplasm] <-> CO2 [cytosol]

90. Co2+ diffusion extracellular to periplasm
   Co2+ [extracellular space] <-> Co2+ [periplasm]

91. cobalt transport in/out via permease (no H+), periplasmatic
   Co2+ [cytosol] <-> Co2+ [periplasm]

92. cytosine diffusion extracellular to periplasm
   cytosine [extracellular space] <-> cytosine [periplasm]

93. cytosine transport in via proton symport, periplasmatic
   cytosine [periplasm] + H+ [periplasm] -> cytosine [cytosol] + H+ [cytosol]

94. Cu2+ diffusion extracellular to periplasm
   Cu2+ [extracellular space] <-> Cu2+ [periplasm]

95. Copper transport via ABC system, periplasmatic
   ATP [cytosol] + Cu2+ [periplasm] + H2O [cytosol] -> ADP [cytosol] + Cu2+ [cytosol] + H+ [cytosol] + phosphate [cytosol]

96. Copper export via ATPase, periplasmatic
   ATP [cytosol] + Cu2+ [cytosol] + H2O [cytosol] -> ADP [cytosol] + Cu2+ [periplasm] + H+ [cytosol] + phosphate [cytosol]

97. Clonazepam diffusion extracellular to periplasm
   Clonazepam [extracellular space] <-> Clonazepam [periplasm]

98. Clonazepam transport, reversible, hypothetical reaction, periplasmatic
   Clonazepam [periplasm] <-> Clonazepam [cytosol]

99. ethanesulfonate diffusion extracellular to periplasm
   ethanesulfonate [extracellular space] <-> ethanesulfonate [periplasm]

100. ethanesulfonate transport via ABC system, periplasmatic
   ATP [cytosol] + ethanesulfonate [periplasm] + H2O [cytosol] -> ADP [cytosol] + ethanesulfonate [cytosol] + H+ [cytosol] + phosphate [cytosol]

101. ethanol diffusion extracellular to periplasm
   Ethanol [extracellular space] <-> Ethanol [periplasm]

102. ethanol reversible transport via proton symport, periplasmatic
   Ethanol [periplasm] + H+ [periplasm] <-> Ethanol [cytosol] + H+ [cytosol]

103. Fe2+ diffusion extracellular to periplasm
   Fe2+ [extracellular space] <-> Fe2+ [periplasm]

104. iron (II) transport via ABC system, periplasmatic
   ATP [cytosol] + Fe2+ [periplasm] + H2O [cytosol] -> ADP [cytosol] + Fe2+ [cytosol] + H+ [cytosol] + phosphate [cytosol]

105. Fe3+ diffusion extracellular to periplasm
   Fe3+ [extracellular space] <-> Fe3+ [periplasm]

106. iron (III) transport via ABC system, periplasmatic, EC 3.6.3.30
   ATP [cytosol] + Fe3+ [periplasm] + H2O [cytosol] -> ADP [cytosol] + Fe3+ [cytosol] + H+ [cytosol] + phosphate [cytosol]

107. Ferrichrome diffusion extracellular to periplasm
   Ferrichrome [extracellular space] <-> Ferrichrome [periplasm]

108. Ferrichrome transport via ABC module, periplasmatic, EC 3.6.3.34
   ATP [cytosol] + Ferrichrome [periplasm] + H2O [cytosol] -> ADP [cytosol] + Ferrichrome [cytosol] + H+ [cytosol] + phosphate [cytosol]

109. D-Fructose diffusion extracellular to periplasm
   D-Fructose [extracellular space] <-> D-Fructose [periplasm]

110. D-fructose transport via PEP:Pyr PTS, periplasmatic
   D-Fructose [periplasm] + Phosphoenolpyruvate [cytosol] -> D-Fructose 1-phosphate [cytosol] + Pyruvate [cytosol]

111. Fumarate diffusion extracellular to periplasm
   Fumarate [extracellular space] <-> Fumarate [periplasm]

112. Fumarate transport via proton symport (2 H), periplasmatic
   Fumarate [periplasm] + 2 H+ [periplasm] -> Fumarate [cytosol] + 2 H+ [cytosol]

113. Fumarate transport via diffusion, periplasmatic
   Fumarate [cytosol] <-> Fumarate [periplasm]

114. D-Galactonate diffusion extracellular to periplasm
   D-Galactonate [extracellular space] <-> D-Galactonate [periplasm]

115. D-galactonate transport via proton symport, reversible, periplasmatic
   D-Galactonate [periplasm] + H+ [periplasm] <-> D-Galactonate [cytosol] + H+ [cytosol]

116. galactitol diffusion extracellular to periplasm
   galactitol [extracellular space] <-> galactitol [periplasm]

117. Galactitol transport via PEP:Pyr PTS, periplasmatic
   galactitol [periplasm] + Phosphoenolpyruvate [cytosol] -> Galactitol 1-phosphate [cytosol] + Pyruvate [cytosol]

118. D-Glucosamine diffusion extracellular to periplasm
   D-Glucosamine [extracellular space] <-> D-Glucosamine [periplasm]

119. D-glucosamine transport via PEP:Pyr PTS, periplasmatic
   D-Glucosamine [periplasm] + Phosphoenolpyruvate [cytosol] -> D-Glucosamine 6-phosphate [cytosol] + Pyruvate [cytosol]

120. glycolaldehyde diffusion extracellular to periplasm
   glycolaldehyde [extracellular space] <-> glycolaldehyde [periplasm]

121. Glycoaldehydye reversible transport, periplasmatic
   glycolaldehyde [periplasm] <-> glycolaldehyde [cytosol]

122. D-gluconate diffusion extracellular to periplasm
   D-gluconate [extracellular space] <-> D-gluconate [periplasm]

123. D-glucose diffusion extracellular to periplasm
   D-glucose [extracellular space] <-> D-glucose [periplasm]

124. D-glucose transport via PEP:Pyr PTS, periplasmatic
   D-glucose [periplasm] + Phosphoenolpyruvate [cytosol] -> D-Glucose 6-phosphate [cytosol] + Pyruvate [cytosol]

125. L-glutamate diffusion extracellular to periplasm
   L-glutamate [extracellular space] <-> L-glutamate [periplasm]

126. L-glutamate transport via ABC system, periplasmatic, EC 3.6.3.21
   ATP [cytosol] + L-glutamate [periplasm] + H2O [cytosol] -> ADP [cytosol] + L-glutamate [cytosol] + H+ [cytosol] + phosphate [cytosol]

127. L-glutamate transport via proton symport, reversible, periplasmatic
   L-glutamate [periplasm] + H+ [periplasm] <-> L-glutamate [cytosol] + H+ [cytosol]

128. Na+/glutamate symport (reversible), periplasmatic
   L-glutamate [periplasm] + Sodium [periplasm] <-> L-glutamate [cytosol] + Sodium [cytosol]

129. Glycyl-L-asparagine diffusion extracellular to periplasm
   Glycyl-L-asparagine [extracellular space] <-> Glycyl-L-asparagine [periplasm]

130. Glycyl-L-asparagine transport via ABC system, periplasmatic
   ATP [cytosol] + Glycyl-L-asparagine [periplasm] + H2O [cytosol] -> ADP [cytosol] + Glycyl-L-asparagine [cytosol] + H+ [cytosol] + phosphate [cytosol]

131. Glycyl-L-aspartate diffusion extracellular to periplasm
   Glycyl-L-aspartate [extracellular space] <-> Glycyl-L-aspartate [periplasm]

132. Glycyl-L-aspartate transport via ABC system, periplasmatic
   ATP [cytosol] + Glycyl-L-aspartate [periplasm] + H2O [cytosol] -> ADP [cytosol] + Glycyl-L-aspartate [cytosol] + H+ [cytosol] + phosphate [cytosol]

133. glycine betaine diffusion extracellular to periplasm
   glycine betaine [extracellular space] <-> glycine betaine [periplasm]

134. Glycine betaine transport via ABC system, periplasmatic
   ATP [cytosol] + glycine betaine [periplasm] + H2O [cytosol] -> ADP [cytosol] + glycine betaine [cytosol] + H+ [cytosol] + phosphate [cytosol]

135. Glycine betaine transport via proton symport, reversible, periplasmatic
   glycine betaine [periplasm] + H+ [periplasm] <-> glycine betaine [cytosol] + H+ [cytosol]

136. Gly-Cys diffusion extracellular to periplasm
   Gly-Cys [extracellular space] <-> Gly-Cys [periplasm]

137. Gly-Cys ABC transporter, periplasmatic
   ATP [cytosol] + Gly-Cys [periplasm] + H2O [cytosol] -> ADP [cytosol] + Gly-Cys [cytosol] + H+ [cytosol] + phosphate [cytosol]

138. Glycyl-L-glutamine diffusion extracellular to periplasm
   Glycyl-L-glutamine [extracellular space] <-> Glycyl-L-glutamine [periplasm]

139. Glycyl-L-glutamine transport via ABC system, periplasmatic
   ATP [cytosol] + Glycyl-L-glutamine [periplasm] + H2O [cytosol] -> ADP [cytosol] + Glycyl-L-glutamine [cytosol] + H+ [cytosol] + phosphate [cytosol]

140. Glycyl-L-glutamate diffusion extracellular to periplasm
   Glycyl-L-glutamate [extracellular space] <-> Glycyl-L-glutamate [periplasm]

141. Glycyl-L-glutamate transport via ABC system, periplasmatic
   ATP [cytosol] + Glycyl-L-glutamate [periplasm] + H2O [cytosol] -> ADP [cytosol] + Glycyl-L-glutamate [cytosol] + H+ [cytosol] + phosphate [cytosol]

142. Glycylleucine diffusion extracellular to periplasm
   Glycylleucine [extracellular space] <-> Glycylleucine [periplasm]

143. Transport of Glycylleucine by the Apical Pept1 Amino Acid Transporters, periplasmatic
   Glycylleucine [periplasm] + H+ [periplasm] -> Glycylleucine [cytosol] + H+ [cytosol]

144. Glycyl-L-methionine diffusion extracellular to periplasm
   Glycyl-L-methionine [extracellular space] <-> Glycyl-L-methionine [periplasm]

145. Glycyl-L-methionine transport via ABC system, periplasmatic
   ATP [cytosol] + Glycyl-L-methionine [periplasm] + H2O [cytosol] -> ADP [cytosol] + Glycyl-L-methionine [cytosol] + H+ [cytosol] + phosphate [cytosol]

146. Glycylphenylalanine diffusion extracellular to periplasm
   Glycylphenylalanine [extracellular space] <-> Glycylphenylalanine [periplasm]

147. Glycyl-L-phenylalanine transport via ABC system, periplasmatic
   ATP [cytosol] + Glycylphenylalanine [periplasm] + H2O [cytosol] -> ADP [cytosol] + Glycylphenylalanine [cytosol] + H+ [cytosol] + phosphate [cytosol]

Subsystem: Transport, periplasmatic